Stanieria-Cyanosphaera (paromita98/RECONSTRUCTION-OF-GENOME-SCALE-METABOLIC-MODEL): superoxide radicals degradation
Organism: Stanieria cyanosphaera
4 reactions and 2 genes.

1. hydrogen-peroxide:hydrogen-peroxide oxidoreductase, EC 1.11.1.6, 1.11.1.21
   2 H2O2 => 2 H2O + O2  (cytosol)

2. methanol:hydrogen-peroxide oxidoreductase, EC 1.11.1.6, 1.11.1.21
   H2O2 + Methanol => 2 H2O + Formaldehyde  (cytosol)

3. Hydorogen-peroxide:hydrogen-peroxide oxidoreductase, EC 1.11.1.6, 1.11.1.21
   4 O2 + 2 3-Hydroxyanthranilate => 2 H+ + 2 H2O2 + 2 O2- + Cinnavalininate  (cytosol)

4. Superoxide:superoxide oxidoreductase, EC 1.15.1.1
   2 H+ + 2 O2- => H2O2 + O2  (cytosol)
   Genes: NC_019748_1_4517428_4518021 or NC_019748_1_4872198_4872797